Glycerophospholipid metabolism in Salmonella enterica subsp. enterica serovar Typhimurium str. LT2 (part 1 of 2)
Subsystem of Published model STM_v1_0, a genome-scale metabolic model of Salmonella enterica subsp. enterica serovar Typhimurium str. LT2. It holds 228 reactions and 25 genes.
The model file names no subsystems; reactions are grouped by the subsystem or pathway that their identifiers have in BiGG, VMH, KEGG or MetaCyc, so a group may be only a fragment of its pathway.

1. aldose reductase acetol (ALR4x)
   Acetol + H + Nicotinamide-adenine-dinucleotide--reduced -> R-Propane-1-2-diol + Nicotinamide-adenine-dinucleotide  (cytosol)
   Genes: gldA

2. Glycerophosphodiester phosphodiesterase Glycerophosphocholine (GPDDA1), EC 3.1.4.2, 3.1.4.46
   sn-Glycero-3-phosphocholine + H2O -> Choline + Glycerol-3-phosphate + H  (cytosol)
   Genes: ugpQ

3. glycerol 3 phosphate acyltransferase C120 (G3PAT120), EC 2.3.1.15
   Dodecanoyl-ACP-n-C120ACP + Glycerol-3-phosphate -> 1-dodecanoyl-sn-glycerol-3-phosphate + apoprotein-acyl-carrier-protein  (cytosol)
   Genes: plsB

4. 1 tetradecanoyl sn glycerol 3 phosphate O acyltransferase n C120 (AGPAT120), EC 2.3.1.51
   1-dodecanoyl-sn-glycerol-3-phosphate + Dodecanoyl-ACP-n-C120ACP -> apoprotein-acyl-carrier-protein + 1-2-didodecanoyl-sn-glycerol-3-phosphate  (cytosol)
   Genes: plsC

5. CDP diacylglycerol synthetase n C120 (DASYN120), EC 2.7.7.41
   CTP + H + 1-2-didodecanoyl-sn-glycerol-3-phosphate -> CDP-1-2-didodecanoylglycerol + Diphosphate  (cytosol)
   Genes: cdsA

6. CDP Diacylglycerol pyrophostatase n C120 (CDAPPA120), EC 3.6.1.26
   CDP-1-2-didodecanoylglycerol + H2O -> CMP + 2 H + 1-2-didodecanoyl-sn-glycerol-3-phosphate  (cytosol)
   Genes: ushB

7. Phosphatidate phosphatase n C120 (PAPA120)
   H2O + 1-2-didodecanoyl-sn-glycerol-3-phosphate -> 1-2-Diacyl-sn-glycerol-didodecanoyl-n-C120 + Phosphate  (cytosol)
   Genes: pgpB

8. diacylglycerol kinase n C120 (DAGK120)
   1-2-Diacyl-sn-glycerol-didodecanoyl-n-C120 + ATP -> ADP + H + 1-2-didodecanoyl-sn-glycerol-3-phosphate  (cytosol)
   Genes: dgkA

9. Phosphatidylglycerol synthase n C120 (PGSA120), EC 2.7.8.5
   CDP-1-2-didodecanoylglycerol + Glycerol-3-phosphate -> CMP + H + Phosphatidylglycerophosphate-didodecanoyl-n-C120  (cytosol)
   Genes: pgsA

10. phosphatidylglycerol phosphate phosphatase n C140 (PGPP120), EC 3.1.3.27
   H2O + Phosphatidylglycerophosphate-didodecanoyl-n-C120 -> Phosphatidylglycerol-didodecanoyl-n-C120 + Phosphate  (cytosol)
   Genes: pgpA or pgpB

11. Lysophospholipase L2 acyltransferase 2 acyl glycerophosphoethanolamine n C120 (LPLIPAL2ATE120)
   2-Acyl-sn-glycero-3-phosphoethanolamine-n-C120 + Phosphatidylglycerol-didodecanoyl-n-C120 -> acyl-phosphatidylglycerol-n-C120 + sn-Glycero-3-phosphoethanolamine  (cytosol)
   Genes: pldB

12. Glycerophosphodiester phosphodiesterase Glycerophosphoethanolamine (GPDDA2), EC 3.1.4.2, 3.1.4.46
   sn-Glycero-3-phosphoethanolamine + H2O -> Ethanolamine + Glycerol-3-phosphate + H  (cytosol)
   Genes: ugpQ

13. glycerol 3 phosphate acyltransferase C140 (G3PAT140), EC 2.3.1.15
   Glycerol-3-phosphate + Myristoyl-ACP-n-C140ACP -> 1-tetradecanoyl-sn-glycerol-3-phosphate + apoprotein-acyl-carrier-protein  (cytosol)
   Genes: plsB

14. 1 tetradecanoyl sn glycerol 3 phosphate O acyltransferase n C140 (AGPAT140), EC 2.3.1.51
   1-tetradecanoyl-sn-glycerol-3-phosphate + Myristoyl-ACP-n-C140ACP -> apoprotein-acyl-carrier-protein + 1-2-ditetradecanoyl-sn-glycerol-3-phosphate  (cytosol)
   Genes: plsC

15. CDP diacylglycerol synthetase n C140 (DASYN140), EC 2.7.7.41
   CTP + H + 1-2-ditetradecanoyl-sn-glycerol-3-phosphate -> CDP-1-2-ditetradecanoylglycerol + Diphosphate  (cytosol)
   Genes: cdsA

16. CDP Diacylglycerol pyrophostatase n C140 (CDAPPA140), EC 3.6.1.26
   CDP-1-2-ditetradecanoylglycerol + H2O -> CMP + 2 H + 1-2-ditetradecanoyl-sn-glycerol-3-phosphate  (cytosol)
   Genes: ushB

17. Phosphatidate phosphatase n C140 (PAPA140)
   H2O + 1-2-ditetradecanoyl-sn-glycerol-3-phosphate -> 1-2-Diacyl-sn-glycerol-ditetradecanoyl-n-C140 + Phosphate  (cytosol)
   Genes: pgpB

18. diacylglycerol kinase n C140 (DAGK140)
   1-2-Diacyl-sn-glycerol-ditetradecanoyl-n-C140 + ATP -> ADP + H + 1-2-ditetradecanoyl-sn-glycerol-3-phosphate  (cytosol)
   Genes: dgkA

19. Phosphatidylglycerol synthase n C140 (PGSA140)
   CDP-1-2-ditetradecanoylglycerol + Glycerol-3-phosphate -> CMP + H + Phosphatidylglycerophosphate-ditetradecanoyl-n-C140  (cytosol)
   Genes: pgsA

20. phosphatidylglycerol phosphate phosphatase n C140 (PGPP140)
   H2O + Phosphatidylglycerophosphate-ditetradecanoyl-n-C140 -> Phosphatidylglycerol-ditetradecanoyl-n-C140 + Phosphate  (cytosol)
   Genes: pgpA or pgpB

21. Lysophospholipase L2 acyltransferase 2 acyl glycerophosphoethanolamine n C140 (LPLIPAL2ATE140)
   2-Acyl-sn-glycero-3-phosphoethanolamine-n-C140 + Phosphatidylglycerol-ditetradecanoyl-n-C140 -> acyl-phosphatidylglycerol-n-C140 + sn-Glycero-3-phosphoethanolamine  (cytosol)
   Genes: pldB

22. Lysophospholipase L2 acyltransferase 2 acyl glycerophosphoglycerol n C140 (LPLIPAL2ATG140)
   2-Acyl-sn-glycero-3-phosphoglycerol-n-C140 + Phosphatidylglycerol-ditetradecanoyl-n-C140 -> acyl-phosphatidylglycerol-n-C140 + Glycerophosphoglycerol  (cytosol)
   Genes: pldB

23. Glycerophosphodiester phosphodiesterase Glycerophosphoglycerol (GPDDA4), EC 3.1.4.46
   Glycerophosphoglycerol + H2O -> Glycerol-3-phosphate + Glycerol + H  (cytosol)
   Genes: ugpQ

24. glycerol 3 phosphate acyltransferase C141 (G3PAT141), EC 2.3.1.15
   Glycerol-3-phosphate + cis-tetradec-7-enoyl-acyl-carrier-protein-n-C141 -> 1-tetradec-7-enoyl-sn-glycerol-3-phosphate + apoprotein-acyl-carrier-protein  (cytosol)
   Genes: plsB

25. 1 tetradec 7 enoyl sn glycerol 3 phosphate O acyltransferase n C141 (AGPAT141), EC 2.3.1.51
   1-tetradec-7-enoyl-sn-glycerol-3-phosphate + cis-tetradec-7-enoyl-acyl-carrier-protein-n-C141 -> apoprotein-acyl-carrier-protein + 1-2-ditetradec-7-enoyl-sn-glycerol-3-phosphate  (cytosol)
   Genes: plsC

26. CDP diacylglycerol synthetase n C141 (DASYN141), EC 2.7.7.41
   CTP + H + 1-2-ditetradec-7-enoyl-sn-glycerol-3-phosphate -> CDP-1-2-ditetradec-7-enoylglycerol + Diphosphate  (cytosol)
   Genes: cdsA

27. CDP Diacylglycerol pyrophostatase n C141 (CDAPPA141), EC 3.6.1.26
   CDP-1-2-ditetradec-7-enoylglycerol + H2O -> CMP + 2 H + 1-2-ditetradec-7-enoyl-sn-glycerol-3-phosphate  (cytosol)
   Genes: ushB

28. Phosphatidate phosphatase n C141 (PAPA141)
   H2O + 1-2-ditetradec-7-enoyl-sn-glycerol-3-phosphate -> 1-2-Diacyl-sn-glycerol-ditetradec-7-enoyl-n-C141 + Phosphate  (cytosol)
   Genes: pgpB

29. diacylglycerol kinase n C141 (DAGK141)
   1-2-Diacyl-sn-glycerol-ditetradec-7-enoyl-n-C141 + ATP -> ADP + H + 1-2-ditetradec-7-enoyl-sn-glycerol-3-phosphate  (cytosol)
   Genes: dgkA

30. Phosphatidylglycerol synthase n C141 (PGSA141)
   CDP-1-2-ditetradec-7-enoylglycerol + Glycerol-3-phosphate -> CMP + H + Phosphatidylglycerophosphate-ditetradec-7-enoyl-n-C141  (cytosol)
   Genes: pgsA

31. phosphatidylglycerol phosphate phosphatase n C141 (PGPP141)
   H2O + Phosphatidylglycerophosphate-ditetradec-7-enoyl-n-C141 -> Phosphatidylglycerol-ditetradec-7-enoyl-n-C141 + Phosphate  (cytosol)
   Genes: pgpA or pgpB

32. Lysophospholipase L2 acyltransferase 2 acyl glycerophosphoethanolamine n C141 (LPLIPAL2ATE141)
   2-Acyl-sn-glycero-3-phosphoethanolamine-n-C141 + Phosphatidylglycerol-ditetradec-7-enoyl-n-C141 -> acyl-phosphatidylglycerol-n-C141 + sn-Glycero-3-phosphoethanolamine  (cytosol)
   Genes: pldB

33. Lysophospholipase L2 acyltransferase 2 acyl glycerophosphoglycerol n C141 (LPLIPAL2ATG141)
   2-Acyl-sn-glycero-3-phosphoglycerol-n-C141 + Phosphatidylglycerol-ditetradec-7-enoyl-n-C141 -> acyl-phosphatidylglycerol-n-C141 + Glycerophosphoglycerol  (cytosol)
   Genes: pldB

34. Phosphatidylserine syntase n C141 (PSSA141)
   CDP-1-2-ditetradec-7-enoylglycerol + L-Serine -> CMP + H + phosphatidylserine-ditetradec-7-enoyl-n-C141  (cytosol)
   Genes: pssA

35. Phosphatidylserine decarboxylase n C141 (PSD141)
   H + phosphatidylserine-ditetradec-7-enoyl-n-C141 -> CO2 + phosphatidylethanolamine-ditetradec-7-enoyl-n-C141  (cytosol)
   Genes: psd

36. glycerol 3 phosphate acyltransferase C160 (G3PAT160), EC 2.3.1.15
   Glycerol-3-phosphate + Palmitoyl-ACP-n-C160ACP -> 1-hexadecanoyl-sn-glycerol-3-phosphate + apoprotein-acyl-carrier-protein  (cytosol)
   Genes: plsB

37. 1 hexadecanoyl sn glycerol 3 phosphate O acyltransferase n C160 (AGPAT160), EC 2.3.1.51
   1-hexadecanoyl-sn-glycerol-3-phosphate + Palmitoyl-ACP-n-C160ACP -> apoprotein-acyl-carrier-protein + 1-2-dihexadecanoyl-sn-glycerol-3-phosphate  (cytosol)
   Genes: plsC

38. CDP diacylglycerol synthetase n C160 (DASYN160), EC 2.7.7.41
   CTP + H + 1-2-dihexadecanoyl-sn-glycerol-3-phosphate -> CDP-1-2-dihexadecanoylglycerol + Diphosphate  (cytosol)
   Genes: cdsA

39. CDP Diacylglycerol pyrophostatase n C160 (CDAPPA160), EC 3.6.1.26
   CDP-1-2-dihexadecanoylglycerol + H2O -> CMP + 2 H + 1-2-dihexadecanoyl-sn-glycerol-3-phosphate  (cytosol)
   Genes: ushB

40. Phosphatidate phosphatase n C160 (PAPA160), EC 3.1.3.4
   H2O + 1-2-dihexadecanoyl-sn-glycerol-3-phosphate -> 1-2-Diacyl-sn-glycerol-dihexadecanoyl-n-C160 + Phosphate  (cytosol)
   Genes: pgpB

41. diacylglycerol kinase n C160 (DAGK160), EC 2.7.1.107
   1-2-Diacyl-sn-glycerol-dihexadecanoyl-n-C160 + ATP -> ADP + H + 1-2-dihexadecanoyl-sn-glycerol-3-phosphate  (cytosol)
   Genes: dgkA

42. Phosphatidylglycerol synthase n C160 (PGSA160), EC 2.7.8.5
   CDP-1-2-dihexadecanoylglycerol + Glycerol-3-phosphate -> CMP + H + Phosphatidylglycerophosphate-dihexadecanoyl-n-C160  (cytosol)
   Genes: pgsA

43. phosphatidylglycerol phosphate phosphatase n C160 (PGPP160), EC 3.1.3.27
   H2O + Phosphatidylglycerophosphate-dihexadecanoyl-n-C160 -> Phosphatidylglycerol-dihexadecanoyl-n-C160 + Phosphate  (cytosol)
   Genes: pgpA or pgpB

44. Lysophospholipase L2 acyltransferase 2 acyl glycerophosphoethanolamine n C160 (LPLIPAL2ATE160)
   2-Acyl-sn-glycero-3-phosphoethanolamine-n-C160 + Phosphatidylglycerol-dihexadecanoyl-n-C160 -> acyl-phosphatidylglycerol-n-C160 + sn-Glycero-3-phosphoethanolamine  (cytosol)
   Genes: pldB

45. Lysophospholipase L2 acyltransferase 2 acyl glycerophosphoglycerol n C160 (LPLIPAL2ATG160)
   2-Acyl-sn-glycero-3-phosphoglycerol-n-C160 + Phosphatidylglycerol-dihexadecanoyl-n-C160 -> acyl-phosphatidylglycerol-n-C160 + Glycerophosphoglycerol  (cytosol)
   Genes: pldB

46. Phosphatidylserine syntase n C160 (PSSA160), EC 2.7.8.8
   CDP-1-2-dihexadecanoylglycerol + L-Serine -> CMP + H + phosphatidylserine-dihexadecanoyl-n-C160  (cytosol)
   Genes: pssA

47. Phosphatidylserine decarboxylase n C160 (PSD160), EC 4.1.1.65
   H + phosphatidylserine-dihexadecanoyl-n-C160 -> CO2 + phosphatidylethanolamine-dihexadecanoyl-n-C160  (cytosol)
   Genes: psd

48. glycerol 3 phosphate acyltransferase C161 (G3PAT161), EC 2.3.1.15
   Glycerol-3-phosphate + cis-hexadec-9-enoyl-acyl-carrier-protein-n-C161 -> 1-hexadec-9-enoyl-sn-glycerol-3-phosphate + apoprotein-acyl-carrier-protein  (cytosol)
   Genes: plsB

49. 1 hexadec 7 enoyl sn glycerol 3 phosphate O acyltransferase n C161 (AGPAT161), EC 2.3.1.51
   1-hexadec-9-enoyl-sn-glycerol-3-phosphate + cis-hexadec-9-enoyl-acyl-carrier-protein-n-C161 -> apoprotein-acyl-carrier-protein + 1-2-dihexadec-9-enoyl-sn-glycerol-3-phosphate  (cytosol)
   Genes: plsC

50. CDP diacylglycerol synthetase n C161 (DASYN161), EC 2.7.7.41
   CTP + H + 1-2-dihexadec-9-enoyl-sn-glycerol-3-phosphate -> CDP-1-2-dihexadec-9-enoylglycerol + Diphosphate  (cytosol)
   Genes: cdsA

51. CDP Diacylglycerol pyrophostatase n C161 (CDAPPA161), EC 3.6.1.26
   CDP-1-2-dihexadec-9-enoylglycerol + H2O -> CMP + 2 H + 1-2-dihexadec-9-enoyl-sn-glycerol-3-phosphate  (cytosol)
   Genes: ushB

52. Phosphatidate phosphatase n C161 (PAPA161)
   H2O + 1-2-dihexadec-9-enoyl-sn-glycerol-3-phosphate -> 1-2-Diacyl-sn-glycerol-dihexadec-9-enoyl-n-C161 + Phosphate  (cytosol)
   Genes: pgpB

53. diacylglycerol kinase n C161 (DAGK161)
   1-2-Diacyl-sn-glycerol-dihexadec-9-enoyl-n-C161 + ATP -> ADP + H + 1-2-dihexadec-9-enoyl-sn-glycerol-3-phosphate  (cytosol)
   Genes: dgkA

54. Phosphatidylglycerol synthase n C161 (PGSA161), EC 2.7.8.5
   CDP-1-2-dihexadec-9-enoylglycerol + Glycerol-3-phosphate -> CMP + H + Phosphatidylglycerophosphate-dihexadec-9-enoyl-n-C161  (cytosol)
   Genes: pgsA

55. phosphatidylglycerol phosphate phosphatase n C161 (PGPP161), EC 3.1.3.27
   H2O + Phosphatidylglycerophosphate-dihexadec-9-enoyl-n-C161 -> Phosphatidylglycerol-dihexadec-9-enoyl-n-C161 + Phosphate  (cytosol)
   Genes: pgpA or pgpB

56. cyclopropane fatty acid synthase Phosphatidylglycerol n C160 (CFAS160G), EC 2.1.1.79
   2 S-Adenosyl-L-methionine + Phosphatidylglycerol-dihexadec-9-enoyl-n-C161 -> 2 S-Adenosyl-L-homocysteine + cyclopropane-phosphatidylglycerol-dihexadec-9-10-cyclo-anoyl-n-C160-cyclo + 2 H  (cytosol)
   Genes: cfa

57. Lysophospholipase L2 acyltransferase 2 acyl glycerophosphoethanolamine n C161 (LPLIPAL2ATE161)
   2-Acyl-sn-glycero-3-phosphoethanolamine-n-C161 + Phosphatidylglycerol-dihexadec-9-enoyl-n-C161 -> acyl-phosphatidylglycerol-n-C161 + sn-Glycero-3-phosphoethanolamine  (cytosol)
   Genes: pldB

58. Lysophospholipase L2 acyltransferase 2 acyl glycerophosphoglycerol n C161 (LPLIPAL2ATG161)
   2-Acyl-sn-glycero-3-phosphoglycerol-n-C161 + Phosphatidylglycerol-dihexadec-9-enoyl-n-C161 -> acyl-phosphatidylglycerol-n-C161 + Glycerophosphoglycerol  (cytosol)
   Genes: pldB

59. Phosphatidylserine syntase n C161 (PSSA161), EC 2.7.8.8
   CDP-1-2-dihexadec-9-enoylglycerol + L-Serine -> CMP + H + phosphatidylserine-dihexadec-9-enoyl-n-C161  (cytosol)
   Genes: pssA

60. Phosphatidylserine decarboxylase n C161 (PSD161), EC 4.1.1.65
   H + phosphatidylserine-dihexadec-9-enoyl-n-C161 -> CO2 + phosphatidylethanolamine-dihexadec-9enoyl-n-C161  (cytosol)
   Genes: psd

61. cyclopropane fatty acid synthase Phosphatidylethanolamine n C160 (CFAS160E), EC 2.1.1.79
   2 S-Adenosyl-L-methionine + phosphatidylethanolamine-dihexadec-9enoyl-n-C161 -> 2 S-Adenosyl-L-homocysteine + cyclopropane-phosphatidylethanolamine-dihexadec-9-10-cyclo-anoyl-n-C160-cyclo + 2 H  (cytosol)
   Genes: cfa

62. glycerol 3 phosphate acyltransferase C180 (G3PAT180), EC 2.3.1.15
   Glycerol-3-phosphate + Octadecanoyl-ACP-n-C180ACP -> 1-octadecanoyl-sn-glycerol-3-phosphate + apoprotein-acyl-carrier-protein  (cytosol)
   Genes: plsB

63. 1 octadecanoyl sn glycerol 3 phosphate O acyltransferase n C180 (AGPAT180), EC 2.3.1.51
   1-octadecanoyl-sn-glycerol-3-phosphate + Octadecanoyl-ACP-n-C180ACP -> apoprotein-acyl-carrier-protein + 1-2-dioctadecanoyl-sn-glycerol-3-phosphate  (cytosol)
   Genes: plsC

64. CDP diacylglycerol synthetase n C180 (DASYN180), EC 2.7.7.41
   CTP + H + 1-2-dioctadecanoyl-sn-glycerol-3-phosphate -> CDP-1-2-dioctadecanoylglycerol + Diphosphate  (cytosol)
   Genes: cdsA

65. CDP Diacylglycerol pyrophostatase n C180 (CDAPPA180), EC 3.6.1.26
   CDP-1-2-dioctadecanoylglycerol + H2O -> CMP + 2 H + 1-2-dioctadecanoyl-sn-glycerol-3-phosphate  (cytosol)
   Genes: ushB

66. Phosphatidate phosphatase n C180 (PAPA180)
   H2O + 1-2-dioctadecanoyl-sn-glycerol-3-phosphate -> 1-2-Diacyl-sn-glycerol-dioctadecanoyl-n-C180 + Phosphate  (cytosol)
   Genes: pgpB

67. diacylglycerol kinase n C180 (DAGK180)
   1-2-Diacyl-sn-glycerol-dioctadecanoyl-n-C180 + ATP -> ADP + H + 1-2-dioctadecanoyl-sn-glycerol-3-phosphate  (cytosol)
   Genes: dgkA

68. Phosphatidylglycerol synthase n C180 (PGSA180), EC 2.7.8.5
   CDP-1-2-dioctadecanoylglycerol + Glycerol-3-phosphate -> CMP + H + Phosphatidylglycerophosphate-dioctadecanoyl-n-C180  (cytosol)
   Genes: pgsA

69. phosphatidylglycerol phosphate phosphatase n C180 (PGPP180), EC 3.1.3.27
   H2O + Phosphatidylglycerophosphate-dioctadecanoyl-n-C180 -> Phosphatidylglycerol-dioctadecanoyl-n-C180 + Phosphate  (cytosol)
   Genes: pgpA or pgpB

70. Lysophospholipase L2 acyltransferase 2 acyl glycerophosphoethanolamine n C180 (LPLIPAL2ATE180)
   2-Acyl-sn-glycero-3-phosphoethanolamine-n-C180 + Phosphatidylglycerol-dioctadecanoyl-n-C180 -> acyl-phosphatidylglycerol-n-C180 + sn-Glycero-3-phosphoethanolamine  (cytosol)
   Genes: pldB

71. Lysophospholipase L2 acyltransferase 2 acyl glycerophosphoglycerol n C180 (LPLIPAL2ATG180)
   2-Acyl-sn-glycero-3-phosphoglycerol-n-C180 + Phosphatidylglycerol-dioctadecanoyl-n-C180 -> acyl-phosphatidylglycerol-n-C180 + Glycerophosphoglycerol  (cytosol)
   Genes: pldB

72. Phosphatidylserine syntase n C180 (PSSA180), EC 2.7.8.8
   CDP-1-2-dioctadecanoylglycerol + L-Serine -> CMP + H + phosphatidylserine-dioctadecanoyl-n-C180  (cytosol)
   Genes: pssA

73. Phosphatidylserine decarboxylase n C180 (PSD180), EC 4.1.1.65
   H + phosphatidylserine-dioctadecanoyl-n-C180 -> CO2 + phosphatidylethanolamine-dioctadecanoyl-n-C180  (cytosol)
   Genes: psd

74. glycerol 3 phosphate acyltransferase C181 (G3PAT181), EC 2.3.1.15
   Glycerol-3-phosphate + cis-octadec-11-enoyl-acyl-carrier-protein-n-C181 -> 1-octadec-11-enoyl-sn-glycerol-3-phosphate + apoprotein-acyl-carrier-protein  (cytosol)
   Genes: plsB

75. 1 octadec 7 enoyl sn glycerol 3 phosphate O acyltransferase n C181 (AGPAT181), EC 2.3.1.51
   1-octadec-11-enoyl-sn-glycerol-3-phosphate + cis-octadec-11-enoyl-acyl-carrier-protein-n-C181 -> apoprotein-acyl-carrier-protein + 1-2-dioctadec-11-enoyl-sn-glycerol-3-phosphate  (cytosol)
   Genes: plsC

76. CDP diacylglycerol synthetase n C181 (DASYN181), EC 2.7.7.41
   CTP + H + 1-2-dioctadec-11-enoyl-sn-glycerol-3-phosphate -> CDP-1-2-dioctadec-11-enoylglycerol + Diphosphate  (cytosol)
   Genes: cdsA

77. CDP Diacylglycerol pyrophostatase n C181 (CDAPPA181), EC 3.6.1.26
   CDP-1-2-dioctadec-11-enoylglycerol + H2O -> CMP + 2 H + 1-2-dioctadec-11-enoyl-sn-glycerol-3-phosphate  (cytosol)
   Genes: ushB

78. Phosphatidate phosphatase n C181 (PAPA181)
   H2O + 1-2-dioctadec-11-enoyl-sn-glycerol-3-phosphate -> 1-2-Diacyl-sn-glycerol-dioctadec-11-enoyl-n-C181 + Phosphate  (cytosol)
   Genes: pgpB

79. diacylglycerol kinase n C181 (DAGK181)
   1-2-Diacyl-sn-glycerol-dioctadec-11-enoyl-n-C181 + ATP -> ADP + H + 1-2-dioctadec-11-enoyl-sn-glycerol-3-phosphate  (cytosol)
   Genes: dgkA

80. Phosphatidylglycerol synthase n C181 (PGSA181), EC 2.7.8.5
   CDP-1-2-dioctadec-11-enoylglycerol + Glycerol-3-phosphate -> CMP + H + Phosphatidylglycerophosphate-dioctadec-11-enoyl-n-C181  (cytosol)
   Genes: pgsA

81. phosphatidylglycerol phosphate phosphatase n C181 (PGPP181), EC 3.1.3.27
   H2O + Phosphatidylglycerophosphate-dioctadec-11-enoyl-n-C181 -> Phosphatidylglycerol-dioctadec-11-enoyl-n-C181 + Phosphate  (cytosol)
   Genes: pgpB or pgpA

82. cyclopropane fatty acid synthase Phosphatidylglycerol n C180 (CFAS180G), EC 2.1.1.79
   2 S-Adenosyl-L-methionine + Phosphatidylglycerol-dioctadec-11-enoyl-n-C181 -> 2 S-Adenosyl-L-homocysteine + cyclopropane-phosphatidylglycerol-dioctadec-11-12-cyclo-anoyl-n-C180-cyclo + 2 H  (cytosol)
   Genes: cfa

83. Lysophospholipase L2 acyltransferase 2 acyl glycerophosphoethanolamine n C181 (LPLIPAL2ATE181)
   2-Acyl-sn-glycero-3-phosphoethanolamine-n-C181 + Phosphatidylglycerol-dioctadec-11-enoyl-n-C181 -> acyl-phosphatidylglycerol-n-C181 + sn-Glycero-3-phosphoethanolamine  (cytosol)
   Genes: pldB

84. Lysophospholipase L2 acyltransferase 2 acyl glycerophosphoglycerol n C181 (LPLIPAL2ATG181)
   2-Acyl-sn-glycero-3-phosphoglycerol-n-C181 + Phosphatidylglycerol-dioctadec-11-enoyl-n-C181 -> acyl-phosphatidylglycerol-n-C181 + Glycerophosphoglycerol  (cytosol)
   Genes: pldB

85. Phosphatidylserine syntase n C181 (PSSA181), EC 2.7.8.8
   CDP-1-2-dioctadec-11-enoylglycerol + L-Serine -> CMP + H + phosphatidylserine-dioctadec-11-enoyl-n-C181  (cytosol)
   Genes: pssA

86. Phosphatidylserine decarboxylase n C181 (PSD181), EC 4.1.1.65
   H + phosphatidylserine-dioctadec-11-enoyl-n-C181 -> CO2 + phosphatidylethanolamine-dioctadec-11-enoyl-n-C181  (cytosol)
   Genes: psd

87. cyclopropane fatty acid synthase Phosphatidylethanolamine n C180 (CFAS180E), EC 2.1.1.79
   2 S-Adenosyl-L-methionine + phosphatidylethanolamine-dioctadec-11-enoyl-n-C181 -> 2 S-Adenosyl-L-homocysteine + cyclopropane-phosphatidylethanolamine-dioctadec-11-12-cyclo-anoyl-n-C180-cyclo + 2 H  (cytosol)
   Genes: cfa

88. Phosphatidylserine syntase n C140 (PSSA140)
   CDP-1-2-ditetradecanoylglycerol + L-Serine -> CMP + H + phosphatidylserine-ditetradecanoyl-n-C140  (cytosol)
   Genes: pssA

89. Phosphatidylserine decarboxylase n C140 (PSD140)
   H + phosphatidylserine-ditetradecanoyl-n-C140 -> CO2 + phosphatidylethanolamine-ditetradecanoyl-n-C140  (cytosol)
   Genes: psd

90. Lysophospholipase L2 acyltransferase 2 acyl glycerophosphoglycerol n C120 (LPLIPAL2ATG120)
   2-Acyl-sn-glycero-3-phosphoglycerol-n-C120 + Phosphatidylglycerol-didodecanoyl-n-C120 -> acyl-phosphatidylglycerol-n-C120 + Glycerophosphoglycerol  (cytosol)
   Genes: pldB

91. Phosphatidylserine syntase n C120 (PSSA120), EC 2.7.8.8
   CDP-1-2-didodecanoylglycerol + L-Serine -> CMP + H + phosphatidylserine-didodecanoyl-n-C120  (cytosol)
   Genes: pssA

92. Phosphatidylserine decarboxylase n C120 (PSD120), EC 4.1.1.65
   H + phosphatidylserine-didodecanoyl-n-C120 -> CO2 + phosphatidylethanolamine-didodecanoyl-n-C120  (cytosol)
   Genes: psd

93. Glycerophosphodiester phosphodiesterase Glycerophosphocholine (GPDDA1pp), EC 3.1.4.2, 3.1.4.46
   sn-Glycero-3-phosphocholine + H2O -> Choline + Glycerol-3-phosphate + H  (periplasm)
   Genes: glpQ

94. Glycerophosphodiester phosphodiesterase Glycerophosphoserine (GPDDA3), EC 3.1.4.46
   Glycerophosphoserine + H2O -> Glycerol-3-phosphate + H + L-Serine  (cytosol)
   Genes: ugpQ

95. Glycerophosphodiester phosphodiesterase Glycerophosphoserine (GPDDA3pp), EC 3.1.4.46
   Glycerophosphoserine + H2O -> Glycerol-3-phosphate + H + L-Serine  (periplasm)
   Genes: glpQ

96. Glycerophosphodiester phosphodiesterase Glycerophosphoinositol (GPDDA5), EC 3.1.4.44
   sn-Glycero-3-phospho-1-inositol + H2O -> Glycerol-3-phosphate + H + myo-Inositol  (cytosol)
   Genes: ugpQ

97. Glycerophosphodiester phosphodiesterase Glycerophosphoinositol (GPDDA5pp), EC 3.1.4.44
   sn-Glycero-3-phospho-1-inositol + H2O -> Glycerol-3-phosphate + H + myo-Inositol  (periplasm)
   Genes: glpQ

98. Lysophospholipase L2 2 acylglycerophosphotidate n C120 (LPLIPAL2A120), EC 3.1.1.5
   2-dodecanoyl-sn-glycerol-3-phosphate + H2O -> Dodecanoate-n-C120 + Glycerol-3-phosphate + 2 H  (cytosol)
   Genes: pldB

99. 2 acyl glycerophospho ethanolamine acyltransferase n C120 (2AGPEAT120)
   2-Acyl-sn-glycero-3-phosphoethanolamine-n-C120 + ATP + Dodecanoate-n-C120 -> AMP + phosphatidylethanolamine-didodecanoyl-n-C120 + Diphosphate  (cytosol)
   Genes: aas

100. 2 acyl glycerophospho glycerol acyltransferase n C120 (2AGPGAT120)
   2-Acyl-sn-glycero-3-phosphoglycerol-n-C120 + ATP + Dodecanoate-n-C120 -> AMP + Phosphatidylglycerol-didodecanoyl-n-C120 + Diphosphate  (cytosol)
   Genes: aas

101. Lysophospholipase L2 2 acylglycerophosphotidate n C140 (LPLIPAL2A140), EC 3.1.1.5
   2-tetradecanoyl-sn-glycerol-3-phosphate + H2O -> Glycerol-3-phosphate + 2 H + tetradecanoate-n-C140  (cytosol)
   Genes: pldB

102. 2 acyl glycerophospho ethanolamine acyltransferase n C140 (2AGPEAT140)
   2-Acyl-sn-glycero-3-phosphoethanolamine-n-C140 + ATP + tetradecanoate-n-C140 -> AMP + phosphatidylethanolamine-ditetradecanoyl-n-C140 + Diphosphate  (cytosol)
   Genes: aas

103. 2 acyl glycerophospho glycerol acyltransferase n C140 (2AGPGAT140)
   2-Acyl-sn-glycero-3-phosphoglycerol-n-C140 + ATP + tetradecanoate-n-C140 -> AMP + Phosphatidylglycerol-ditetradecanoyl-n-C140 + Diphosphate  (cytosol)
   Genes: aas

104. Lysophospholipase L2 2 acylglycerophosphotidate n C141 (LPLIPAL2A141), EC 3.1.1.5
   2-tetradec-7-enoyl-sn-glycerol-3-phosphate + H2O -> Glycerol-3-phosphate + 2 H + tetradecenoate-n-C141  (cytosol)
   Genes: pldB

105. 2 acyl glycerophospho ethanolamine acyltransferase n C141 (2AGPEAT141)
   2-Acyl-sn-glycero-3-phosphoethanolamine-n-C141 + ATP + tetradecenoate-n-C141 -> AMP + phosphatidylethanolamine-ditetradec-7-enoyl-n-C141 + Diphosphate  (cytosol)
   Genes: aas

106. 2 acyl glycerophospho glycerol acyltransferase n C141 (2AGPGAT141)
   2-Acyl-sn-glycero-3-phosphoglycerol-n-C141 + ATP + tetradecenoate-n-C141 -> AMP + Phosphatidylglycerol-ditetradec-7-enoyl-n-C141 + Diphosphate  (cytosol)
   Genes: aas

107. Lysophospholipase L2 2 acylglycerophosphotidate n C160 (LPLIPAL2A160), EC 3.1.1.5
   2-hexadecanoyl-sn-glycerol-3-phosphate + H2O -> Glycerol-3-phosphate + 2 H + Hexadecanoate-n-C160  (cytosol)
   Genes: pldB

108. 2 acyl glycerophospho ethanolamine acyltransferase n C160 (2AGPEAT160), EC 2.3.1.40
   2-Acyl-sn-glycero-3-phosphoethanolamine-n-C160 + ATP + Hexadecanoate-n-C160 -> AMP + phosphatidylethanolamine-dihexadecanoyl-n-C160 + Diphosphate  (cytosol)
   Genes: aas

109. 2 acyl glycerophospho glycerol acyltransferase n C160 (2AGPGAT160)
   2-Acyl-sn-glycero-3-phosphoglycerol-n-C160 + ATP + Hexadecanoate-n-C160 -> AMP + Phosphatidylglycerol-dihexadecanoyl-n-C160 + Diphosphate  (cytosol)
   Genes: aas

110. Lysophospholipase L2 2 acylglycerophosphotidate n C161 (LPLIPAL2A161)
   2-hexadec-9-enoyl-sn-glycerol-3-phosphate + H2O -> Glycerol-3-phosphate + 2 H + Hexadecenoate-n-C161  (cytosol)
   Genes: pldB

111. 2 acyl glycerophospho ethanolamine acyltransferase n C161 (2AGPEAT161)
   2-Acyl-sn-glycero-3-phosphoethanolamine-n-C161 + ATP + Hexadecenoate-n-C161 -> AMP + phosphatidylethanolamine-dihexadec-9enoyl-n-C161 + Diphosphate  (cytosol)
   Genes: aas

112. 2 acyl glycerophospho glycerol acyltransferase n C161 (2AGPGAT161)
   2-Acyl-sn-glycero-3-phosphoglycerol-n-C161 + ATP + Hexadecenoate-n-C161 -> AMP + Phosphatidylglycerol-dihexadec-9-enoyl-n-C161 + Diphosphate  (cytosol)
   Genes: aas

113. Lysophospholipase L2 2 acylglycerophosphotidate n C180 (LPLIPAL2A180), EC 3.1.1.5
   2-octadecanoyl-sn-glycerol-3-phosphate + H2O -> Glycerol-3-phosphate + 2 H + octadecanoate-n-C180  (cytosol)
   Genes: pldB

114. 2 acyl glycerophospho ethanolamine acyltransferase n C180 (2AGPEAT180), EC 2.3.1.40
   2-Acyl-sn-glycero-3-phosphoethanolamine-n-C180 + ATP + octadecanoate-n-C180 -> AMP + phosphatidylethanolamine-dioctadecanoyl-n-C180 + Diphosphate  (cytosol)
   Genes: aas

115. 2 acyl glycerophospho glycerol acyltransferase n C180 (2AGPGAT180)
   2-Acyl-sn-glycero-3-phosphoglycerol-n-C180 + ATP + octadecanoate-n-C180 -> AMP + Phosphatidylglycerol-dioctadecanoyl-n-C180 + Diphosphate  (cytosol)
   Genes: aas